One subsystem of AGORA2 Escherichia coli KTE196, a genome-scale metabolic model of Escherichia coli KTE196, version 2.01: 31 reactions and 40 genes.

1. 5-dehydro-D-gluconate reductase, EC 1.1.1.69
   5-Dehydro-D-gluconate + H+ + NADPH ⇌ D-gluconate + NADP+  (cytosol)
   MetaNetX MNXR7181

2. Gluconate dehydratase, EC 4.2.1.39
   D-gluconate → 2-Dehydro-3-deoxy-D-gluconate + H2O  (cytosol)
   Genes: WP_001613891.1
   MetaNetX MNXR7637

3. gluconokinase, EC 2.7.1.12
   ATP + D-gluconate → 6-Phospho-D-gluconate + ADP + H+  (cytosol)
   Genes: (A153_RS01810 or WP_000108330.1) or (A153_RS01810 or WP_000108330.1)
   Rhea 19436; KEGG R01737; MetaNetX MNXR100390

4. 6-phosphogluconate dehydratase, EC 4.2.1.12
   6-Phospho-D-gluconate → 2-Dehydro-3-deoxy-D-gluconate 6-phosphate + H2O  (cytosol)
   Genes: 1181742.3.2699_2.peg
   MetaNetX MNXR1874

5. 2-dehydro-3-deoxy-phosphogluconate aldolase, EC 4.1.2.14
   2-Dehydro-3-deoxy-D-gluconate 6-phosphate → Glyceraldehyde 3-phosphate + Pyruvate  (cytosol)

6. 2-Deoxy-D-ribose-5-phosphate acetaldehyde-lyase, EC 4.1.2.4
   2-deoxy-D-ribose 5-phosphate(2-) ⇌ Acetaldehyde + Glyceraldehyde 3-phosphate  (cytosol)
   Genes: A153_RS18880
   MetaNetX MNXR50871

7. Transaldolase, EC 2.2.1.2
   Glyceraldehyde 3-phosphate + Sedoheptulose 7-phosphate ⇌ D-Erythrose 4-phosphate + D-Fructose 6-phosphate  (cytosol)
   Genes: 1181742.3.1537_41.peg or 1181742.3.3313_41.peg or 1181742.3.734_41.peg
   KEGG R01827; MetaNetX MNXR104715

8. Sedoheptulose 1,7-bisphosphate D-glyceraldehyde-3-phosphate-lyase, EC 4.1.2.13
   Sedoheptulose 1,7-bisphosphate ⇌ Dihydroxyacetone phosphate + D-Erythrose 4-phosphate  (cytosol)
   Genes: A153_RS04260 or A153_RS08135 or WP_000440775.1
   MetaNetX MNXR2186

9. Transketolase, EC 2.2.1.1
   D-Erythrose 4-phosphate + D-xylulose 5-phosphate(2-) ⇌ D-Fructose 6-phosphate + Glyceraldehyde 3-phosphate  (cytosol)
   Genes: 1181742.3.3314_42.peg or 1181742.3.3792_42.peg
   KEGG R01830; MetaNetX MNXR104869

10. D-xylulose-5-phosphate:thiamin diphosphate glycolaldehydetransferase
   H+ + Thiamine diphosphate + D-xylulose 5-phosphate(2-) ⇌ alpha,beta-Dihydroxyethyl-ThDP + Glyceraldehyde 3-phosphate  (cytosol)
   Genes: WP_000006821.1

11. Transketolase, EC 2.2.1.1
   alpha-D-Ribose 5-phosphate + D-xylulose 5-phosphate(2-) ⇌ Glyceraldehyde 3-phosphate + Sedoheptulose 7-phosphate  (cytosol)
   Genes: 1181742.3.3314_42.peg or 1181742.3.3792_42.peg
   MetaNetX MNXR104868

12. ATPSedoheptulose 7-phosphate 1-phosphotransferase, EC 2.7.1.11
   ATP + Sedoheptulose 7-phosphate → ADP + H+ + Sedoheptulose 1,7-bisphosphate  (cytosol)
   Genes: A153_RS21395
   MetaNetX MNXR4174

13. Phosphogluconate Dehydrogenase, EC 1.1.1.351, 1.1.1.44
   6-Phospho-D-gluconate + NADP+ → CO2 + NADPH + D-ribulose 5-phosphate(2-)  (cytosol)
   Genes: 1181742.3.2902_18.peg
   Rhea 10119; KEGG R01528; MetaNetX MNXR100389

14. Ribulose 5-Phosphate 3-Epimerase, EC 5.1.3.1
   D-ribulose 5-phosphate(2-) ⇌ D-xylulose 5-phosphate(2-)  (cytosol)
   Genes: A153_RS02060 or WP_000816280.1
   KEGG R01529; MetaNetX MNXR104083

15. Ribose-5-Phosphate Isomerase, EC 5.3.1.6
   alpha-D-Ribose 5-phosphate ⇌ D-ribulose 5-phosphate(2-)  (cytosol)
   MetaNetX MNXR104084

16. Deoxyribokinase, EC 2.7.1.15
   ATP + 2-deoxy-D-ribose → 2-deoxy-D-ribose 5-phosphate(2-) + ADP + H+  (cytosol)
   Genes: A153_RS00050 or WP_001612093.1 or WP_001300603.1
   Rhea 30874; KEGG R02750; MetaNetX MNXR97781

17. 2-Deoxy-D-Ribose 1-Phosphate 1, 5-Phosphomutase Ec:5.4.2.7
   2-Deoxy-D-ribose 1-phosphate ⇌ 2-deoxy-D-ribose 5-phosphate(2-)  (cytosol)
   Genes: (WP_001613961.1 or WP_000816471.1 or A153_RS18870) or A153_RS20210
   MetaNetX MNXR4396

18. glucose 6-phosphate dehydrogenase
   D-Glucose 6-phosphate + NADP+ → 6-phospho-D-glucono-1,5-lactone + H+ + NADPH  (cytosol)
   Genes: WP_000301727.1 or A153_RS09440

19. 6-Phosphogluconolactonase, EC 3.1.1.31
   6-phospho-D-glucono-1,5-lactone + H2O → 6-Phospho-D-gluconate + H+  (cytosol)
   Genes: 1181742.3.1476_32.peg
   Rhea 12559; KEGG R02035; MetaNetX MNXR102539

20. Glucose dehydrogenase (ubiquinone-8 as acceptor), periplasmatic
   D-glucose [periplasm] + H2O [periplasm] + Ubiquinone-8 [cytosol] → D-gluconate [periplasm] + H+ [periplasm] + Ubiquinol-8 [cytosol]

21. D-glucose:ubiquinone oxidoreductase
   D-glucose + Ubiquinone-8 → Gluconolactone + Ubiquinol-8  (cytosol)
   Genes: WP_001612346.1

22. beta-D-Glucose:quinone 1-oxoreductase (menaquinone)
   beta D-glucose + Menaquinone 8 ⇌ Gluconolactone + Menaquinol 8  (cytosol)
   Genes: 1181742.3.850_17.peg

23. beta-D-Glucose:quinone 1-oxoreductase (ubiquinone), irreversible
   beta D-glucose + Ubiquinone-8 → Gluconolactone + Ubiquinol-8  (cytosol)
   Genes: 1181742.3.850_17.peg

24. ATP:Sedoheptulose 1-Phosphotransferase, EC 2.7.1.3
   Sedoheptulose + ATP ⇌ Sedoheptulose 1-phosphate + ADP + H+  (cytosol)
   Genes: A153_RS21110
   KEGG R03819

25. L-idonate 5-dehydrogenase, EC 1.1.1.264
   5-Dehydro-D-gluconate + H+ + NADH ⇌ L-Idonate + NAD+  (cytosol)
   MetaNetX MNXR21918

26. Phosphopentomutase, EC 5.4.2.-, 5.4.2.2, 5.4.2.7
   alpha-D-Ribose 1-phosphate ⇌ alpha-D-Ribose 5-phosphate  (cytosol)
   Genes: (WP_001613961.1 or A153_RS18870 or WP_000816471.1) or (WP_001612919.1 or A153_RS12280) or A153_RS20210
   MetaNetX MNXR103115

27. Phosphoribosylpyrophosphate Synthetase, EC 2.7.6.1
   ATP + alpha-D-Ribose 5-phosphate ⇌ AMP + H+ + 5-Phospho-alpha-D-ribose 1-diphosphate  (cytosol)
   Genes: A153_RS13150 or WP_001298109.1
   MetaNetX MNXR103215

28. Ribokinase, EC 2.7.1.15
   ATP + D-ribose → ADP + H+ + alpha-D-Ribose 5-phosphate  (cytosol)
   Genes: A153_RS00050 or WP_001300603.1 or WP_001612093.1
   MetaNetX MNXR103431

29. D-Ribulokinase, EC 2.7.1.47
   ATP + D-ribulose → ADP + H+ + D-ribulose 5-phosphate(2-)  (cytosol)
   Genes: (WP_000951795.1 or A153_RS18475) or (A153_RS08100 or WP_001613399.1)

30. L-ribulokinase (L-ribulose), EC 2.7.1.16
   ATP + L-Ribulose → ADP + H+ + L-Ribulose 5-phosphate  (cytosol)
   Genes: A153_RS18475 or WP_000951795.1
   MetaNetX MNXR5448

31. Xylulokinase, EC 2.7.1.17
   ATP + D-xylulose → ADP + H+ + D-xylulose 5-phosphate(2-)  (cytosol)
   Genes: A153_RS01135
   KEGG R01639; MetaNetX MNXR105255

Genes: A153_RS00050, WP_001612093.1, WP_001300603.1, A153_RS18880, 1181742.3.2699_2.peg, A153_RS04260, A153_RS08135, WP_000440775.1, WP_000301727.1, A153_RS09440, WP_001613891.1, WP_001612346.1, 1181742.3.2902_18.peg, A153_RS01810, WP_000108330.1, 1181742.3.850_17.peg, A153_RS21110, A153_RS21395, 1181742.3.1476_32.peg, WP_001613961.1, A153_RS18870, WP_000816471.1, WP_001612919.1, A153_RS12280, A153_RS20210, A153_RS13150, WP_001298109.1, WP_000951795.1, A153_RS18475, A153_RS08100, WP_001613399.1, A153_RS02060, WP_000816280.1, 1181742.3.1537_41.peg, 1181742.3.3313_41.peg, 1181742.3.734_41.peg, WP_000006821.1, 1181742.3.3314_42.peg, 1181742.3.3792_42.peg, A153_RS01135

Subsystem: Pentose phosphate pathway